Polyketide sugar unit biosynthesis - Bacillus sp. JS
KEGG pathway bjs00523
Organism: Bacillus sp. JS (Prokaryotes > Bacteria > Bacilli > Bacillus)
The steps and any description are KEGG's general ones. This genome's genes are matched to them by orthology.
Class: Metabolism > Metabolism of terpenoids and polyketides

dTDP-L-Rha biosynthesis, Glc-1P => dTDP-L-Rha (module M00793, partly present)
1) D-Glucose 1-phosphate => dTDP-glucose. dTTP + D-Glucose 1-phosphate <=> Diphosphate + dTDP-glucose (R02328, EC 2.7.7.24). Catalysed by glucose-1-phosphate thymidylyltransferase: MY9_3876.
2) dTDP-glucose => dTDP-4-oxo-6-deoxy-D-glucose. dTDP-glucose <=> dTDP-4-oxo-6-deoxy-D-glucose + H2O (R06513, EC 4.2.1.46). Catalysed by dTDP-glucose 4,6-dehydratase: MY9_3875.
3) dTDP-4-oxo-6-deoxy-D-glucose <=> dTDP-4-dehydro-beta-L-rhamnose (R06514, EC 5.1.3.13). Catalysed by dTDP-4-dehydrorhamnose 3,5-epimerase: MY9_3874.
4) dTDP-4-dehydro-beta-L-rhamnose => dTDP-L-rhamnose. Reaction R02777. No gene is listed for this step.
